One subsystem of 1261060.4 (emmamglass/Gardnerella_Pangenome), a genome-scale metabolic model of Gardnerella vaginalis JCP7672: 13 reactions and 13 genes.
The model file names no subsystems; reactions are grouped by the subsystem or pathway that their identifiers have in BiGG, VMH, KEGG or MetaCyc, so a group may be only a fragment of its pathway.
Identifiers like vig:BKP57_05100 are KEGG genes, often of other species, which seem to stand in for this genome's matching genes.

1. chitobiose N-acetylglucosaminohydrolase, EC 3.2.1.52
   Chitobiose + H2O <-> 2 N-Acetyl-beta-D-glucosamine  (cytosol)
   Genes: vig:BKP57_05100 or air:NCTC12972_01135 or acel:acsn021_26320 or gdj:Gdia_1396

2. UDP-N-acetylmuramate:NADP+ oxidoreductase, EC 1.1.1.158, 1.3.1.98
   UDP-MurNAc + NADP <-> UDP-N-acetylglucosamine enolpyruvate + NADPH + H+  (cytosol)
   Genes: gvh:HMPREF9231_0227

3. UDP-N-acetylmuramate:NADP+ oxidoreductase, EC 1.1.1.158, 1.3.1.98
   UDP-MurNAc + NAD <-> NADH + H+ + UDP-N-acetylglucosamine enolpyruvate  (cytosol)
   Genes: gvh:HMPREF9231_0227

4. N-Acetyl-D-glucosamine-6-phosphate amidohydrolase, EC 3.5.1.25
   N-Acetyl-D-glucosamine 6-phosphate + H2O <-> Acetate + D-Glucosamine phosphate  (cytosol)
   Genes: gvg:HMPREF0421_20182

5. D-Glucosamine-6-Phosphate Aminohydrolase (Ketol Isomerizing), EC 3.5.99.6
   H2O + D-Glucosamine phosphate <-> NH3 + 6-O-phosphonato-beta-D-fructofuranose  (cytosol)
   Genes: gvh:HMPREF9231_0060

6. Phosphoglucosamine Mutase, EC 5.4.2.10
   D-Glucosamine phosphate <-> D-Glucosamine1-phosphate  (cytosol)
   Genes: gvg:HMPREF0421_20430

7. Glucosamine-1-Phosphate N-Acetyltransferase, EC 2.3.1.157
   D-Glucosamine1-phosphate + Acetyl-CoA -> CoA + H+ + N-Acetyl-D-glucosamine1-phosphate  (cytosol)
   Genes: gvg:HMPREF0421_20975

8. Udp-N-Acetylglucosamine Diphosphorylase, EC 2.7.7.23
   N-Acetyl-D-glucosamine1-phosphate + UTP <-> UDP-N-acetylglucosamine + PPi  (cytosol)
   Genes: gvg:HMPREF0421_20975

9. Phosphoenolpyruvate:Udp-N-Acetyl-D-Glucosamine 1-Carboxyvinyl-Transferase, EC 2.5.1.7
   UDP-N-acetylglucosamine + Phosphoenolpyruvate -> UDP-N-acetylglucosamine enolpyruvate + Phosphate  (cytosol)
   Genes: gvh:HMPREF9231_1225

10. Udp-4-Deoxy-4-Formamido-L-Arabinose:Undecaprenyl-Phosphate 4-Deoxy-4-Formamido-L-Arabinosyltransferase, EC 2.4.2.-, 2.7.8.30
   UDP-L-Ara4FN + H+ + Undecaprenylphosphate <-> Undecaprenyl phosphate alpha-L-Ara4FN + UDP  (cytosol)
   Genes: pmai:CF386_10915

11. N-Acetyl-D-glucosamine 6-phosphate 2-epimerase, EC 5.1.3.9
   N-Acetyl-D-glucosamine 6-phosphate <-> N-Acetylmannosamine 6-phosphate  (cytosol)
   Genes: gvg:HMPREF0421_20175

12. [1,4-(N-Acetyl-beta-D-glucosaminyl)]n glycanohydrolase, EC 3.2.1.14
   H2O <-> N-Acetyl-D-glucosaminide  (cytosol)
   Genes: roc:HF520_08005

13. [1,4-(N-Acetyl-beta-D-glucosaminyl)]n glycanohydrolase, EC 3.2.1.14
   H2O -> N-Acetyl-beta-D-glucosamine  (cytosol)
   Genes: roc:HF520_08005

Subsystem: Amino sugar and nucleotide sugar metabolism